One subsystem of AGORA2 Campylobacter coli 1891, a genome-scale metabolic model of Campylobacter coli 1891, version 2.01: 4 reactions and 3 genes.

- Dimethylallyl diphosphate + Isopentenyl diphosphate -> Geranyl diphosphate + Diphosphate in the cytosol. Dimethylallyltranstransferase (EC 2.5.1.1), encoded by unknown gene and CCO54_RS01365 and unknown genes. Rhea 22411; KEGG R01658; MetaNetX MNXR97512.
- Geranyl diphosphate + Isopentenyl diphosphate -> Farnesyl diphosphate + Diphosphate in the cytosol. Geranyltranstransferase (EC 2.5.1.10), encoded by unknown genes and CCO54_RS01365 and unknown gene) or CCO54_RS01365. Rhea 19364; KEGG R02003; MetaNetX MNXR99634.
- Farnesyl diphosphate + Isopentenyl diphosphate -> Diphosphate + trans,trans,cis-Geranylgeranyl diphosphate in the cytosol. Farnesyltranstransferase (Trans, Trans, Cis-Geranylgeranyl Diphosphate-Generating) (EC 2.5.1.-), encoded by CCO54_RS02335. MetaNetX MNXR99666.
- H+ + NADH + O2 + squalene -> (S)-2,3-epoxysqualene + H2O + NAD+ in the cytosol. Squalene epoxidase (nad[c]), encoded by sodB. MetaNetX MNXR4898.

Genes: CCO54_RS01365, CCO54_RS02335, sodB

Subsystem: Cholesterol metabolism